One subsystem of SRR9222152.asm1 (Gibbons-Lab/2021_microbiome_course_data), a genome-scale metabolic model of an organism or community that the file does not name: 12 reactions and 7 genes.
The model file names no subsystems; reactions are grouped by the subsystem or pathway that their identifiers have in BiGG, VMH, KEGG or MetaCyc, so a group may be only a fragment of its pathway.

1. 3-Methyl-2-oxopentanoate:lipoamide oxidoreductase(decarboxylating and acceptor-2-methylpropanoylating), EC 1.2.4.4
   (S)-3-Methyl-2-oxopentanoate + H+ + Lipoamide => S-(2-Methylbutanoyl)-dihydrolipoamide + CO2  (cytosol)
   Genes: k141_1804_4

2. S-2-methylbutanoyl-CoA enzyme N6-dihydrolipoyllysine
   S-(2-Methylbutanoyl)-dihydrolipoamide + CoA <=> 2-Methylbutanoyl-CoA + Dihydrolipoamide  (cytosol)
   Genes: k141_1804_3

3. 2-methylpropanoyl-CoA enzyme N6-dihydrolipoyllysine
   Dihydrolipoamide + Isobutyryl-CoA <=> S-(2-Methylpropanoyl)-dihydrolipoamide + CoA + H+  (cytosol)
   Genes: k141_1804_3

4. Alkaline phosphatase
   Dihydroxyacetone phosphate + H2O => Dihydroxyacetone + Phosphate  (cytosol)
   Genes: k141_178_29

5. BKDA2
   3-Methyl-2-oxobutanoate + Lipoamide => S-(2-Methylpropanoyl)-dihydrolipoamide + CO2  (cytosol)
   Genes: k141_1804_4

6. Glycerate kinase
   ATP + (R)-Glycerate => 3-Phospho-D-glycerate + ADP + H+  (cytosol)
   Genes: k141_1624_67

7. Glycerophosphodiester phosphodiesterase (Glycerophosphocholine)
   Sn-Glycero-3-phosphocholine + H2O => Choline + Glycerol 3-phosphate + H+  (extracellular space)
   Genes: k141_898_14

8. Glycerophosphodiester phosphodiesterase (Glycerophosphoethanolamine)
   Glycerophosphoglycerol + H2O => Glycerol 3-phosphate + Glycerol + H+  (extracellular space)
   Genes: k141_898_14

9. Glycerophosphodiester phosphodiesterase (Glycerophosphoserine)
   Glycerophosphoserine + H2O => Glycerol 3-phosphate + H+ + L-Serine  (extracellular space)
   Genes: k141_898_14

10. Glycerophosphodiester phosphodiesterase (Glycerophosphoglycerol)
   Glycerophosphoglycerol [extracellular space] + H2O [cytosol] => Glycerol 3-phosphate [cytosol] + Glycerol [cytosol] + H+ [cytosol]
   Genes: k141_898_14

11. Glycerol kinase (reversible)
   ATP + Glycerol => ADP + Glycerol 3-phosphate + H+  (cytosol)
   Genes: k141_254_95

12. NAD diphosphatase, peroxisomal
   H2O + NAD+ <=> AMP + NMN + 2 H+  (cytosol)
   Genes: k141_1866_69

Subsystem: Lipid Metabolism